Peptide metabolism in Escherichia coli O104 H4 str Ec12 0466
Subsystem of AGORA2 Escherichia coli O104 H4 str Ec12 0466, a genome-scale metabolic model of Escherichia coli O104 H4 str Ec12 0466, version 2.01. It holds 18 reactions and 10 genes.

1. Hydrolysis of L-alanyl-L-aspartate, EC 3.4.11.23
   L-alanyl-L-aspartate + H2O <=> L-alanine + L-aspartate  (cytosol)
   Genes: (AK818_RS19725 or WP_001018194.1) or AK818_RS18020 or AK818_RS07165 or AK818_RS23920 or AK818_RS20195 or AK818_RS23380 or (WP_000133582.1 or AK818_RS07860) or (AK818_RS23380 or AK818_RS18490)

2. Hydrolysis of L-alanyl-L-glutamine, EC 3.4.11.23
   L-alanyl-L-glutamine + H2O <=> L-alanine + L-glutamine  (cytosol)
   Genes: (AK818_RS19725 or WP_001018194.1) or AK818_RS18020 or AK818_RS07165 or AK818_RS23920 or AK818_RS20195 or AK818_RS23380 or (AK818_RS07860 or WP_000133582.1) or (AK818_RS18490 or AK818_RS23380)

3. Hydrolysis of L-alanyl-L-glutamate, EC 3.4.11.23
   L-alanyl-L-glutamate + H2O <=> L-alanine + L-glutamate  (cytosol)
   Genes: (WP_001018194.1 or AK818_RS19725) or AK818_RS18020 or AK818_RS07165 or AK818_RS23920 or AK818_RS20195 or AK818_RS23380 or (AK818_RS07860 or WP_000133582.1) or (AK818_RS23380 or AK818_RS18490)

4. Hydrolysis of L-alanylglycine, EC 3.4.11.23
   L-alanylglycine + H2O <=> L-alanine + Glycine  (cytosol)
   Genes: (WP_001018194.1 or AK818_RS19725) or AK818_RS18020 or AK818_RS07165 or AK818_RS23920 or AK818_RS20195 or AK818_RS23380 or (WP_000133582.1 or AK818_RS07860) or (AK818_RS18490 or AK818_RS23380)

5. Hydrolysis of L-alanyl-L-histidine, EC 3.4.11.23
   L-alanyl-L-histidine + H2O <=> L-alanine + L-histidine  (cytosol)
   Genes: (AK818_RS19725 or WP_001018194.1) or AK818_RS18020 or AK818_RS07165 or AK818_RS23920 or AK818_RS20195 or AK818_RS23380 or (AK818_RS07860 or WP_000133582.1) or (AK818_RS23380 or AK818_RS18490)

6. Hydrolysis of L-alanyl-L-leucine, EC 3.4.11.23
   L-alanyl-L-leucine + H2O <=> L-alanine + L-leucine  (cytosol)
   Genes: (WP_001018194.1 or AK818_RS19725) or AK818_RS18020 or AK818_RS07165 or AK818_RS23920 or AK818_RS20195 or AK818_RS23380 or (WP_000133582.1 or AK818_RS07860) or (AK818_RS23380 or AK818_RS18490)

7. Hydrolysis of L-alanyl-L-threonine, EC 3.4.11.23
   L-alanyl-L-threonine + H2O <=> L-alanine + L-threonine  (cytosol)
   Genes: (WP_001018194.1 or AK818_RS19725) or AK818_RS18020 or AK818_RS07165 or AK818_RS23920 or AK818_RS20195 or AK818_RS23380 or (WP_000133582.1 or AK818_RS07860) or (AK818_RS23380 or AK818_RS18490)

8. Hydrolysis of L-methionyl-L-alanine, EC 3.4.11.23
   H2O + L-methionyl-L-alanine <=> L-alanine + L-methionine  (cytosol)
   Genes: (AK818_RS19725 or WP_001018194.1) or AK818_RS18020 or AK818_RS07165 or AK818_RS23920 or AK818_RS20195 or AK818_RS23380 or (WP_000133582.1 or AK818_RS07860) or (AK818_RS18490 or AK818_RS23380)

9. Hydrolysis of Glycyl-L-methionine, EC 3.4.11.23
   Glycyl-L-methionine + H2O <=> Glycine + L-methionine  (cytosol)
   Genes: (WP_001018194.1 or AK818_RS19725) or AK818_RS18020 or AK818_RS07165 or AK818_RS23920 or AK818_RS20195 or AK818_RS23380 or (WP_000133582.1 or AK818_RS07860) or (AK818_RS18490 or AK818_RS23380)

10. Hydrolysis of Glycyl-L-asparagine, EC 3.4.11.23
   Glycyl-L-asparagine + H2O <=> L-asparagine + Glycine  (cytosol)
   Genes: (AK818_RS19725 or WP_001018194.1) or AK818_RS18020 or AK818_RS07165 or AK818_RS23920 or AK818_RS20195 or AK818_RS23380 or (WP_000133582.1 or AK818_RS07860) or (AK818_RS23380 or AK818_RS18490)

11. Hydrolysis of Glycyl-L-aspartate, EC 3.4.11.23
   Glycyl-L-aspartate + H2O <=> L-aspartate + Glycine  (cytosol)
   Genes: (WP_001018194.1 or AK818_RS19725) or AK818_RS18020 or AK818_RS07165 or AK818_RS23920 or AK818_RS20195 or AK818_RS23380 or (AK818_RS07860 or WP_000133582.1) or (AK818_RS23380 or AK818_RS18490)

12. Hydrolysis of Glycyl-L-glutamine, EC 3.4.11.23
   Glycyl-L-glutamine + H2O <=> L-glutamine + Glycine  (cytosol)
   Genes: (WP_001018194.1 or AK818_RS19725) or AK818_RS18020 or AK818_RS07165 or AK818_RS23920 or AK818_RS20195 or AK818_RS23380 or (AK818_RS07860 or WP_000133582.1) or (AK818_RS23380 or AK818_RS18490)

13. Hydrolysis of Glycyl-L-glutamate, EC 3.4.11.23
   Glycyl-L-glutamate + H2O <=> L-glutamate + Glycine  (cytosol)
   Genes: (AK818_RS19725 or WP_001018194.1) or AK818_RS18020 or AK818_RS07165 or AK818_RS23920 or AK818_RS20195 or AK818_RS23380 or (AK818_RS07860 or WP_000133582.1) or (AK818_RS18490 or AK818_RS23380)

14. Hydrolysis of Glycylleucine, EC 3.4.11.2
   Glycylleucine + H2O <=> Glycine + L-leucine  (cytosol)
   Genes: (WP_001018194.1 or AK818_RS19725) or AK818_RS18020 or AK818_RS07165 or AK818_RS23920 or AK818_RS20195 or AK818_RS23380 or (AK818_RS07860 or WP_000133582.1) or (AK818_RS23380 or AK818_RS18490)

15. Hydrolysis of Glycylphenylalanine, EC 3.4.11.2
   Glycylphenylalanine + H2O <=> Glycine + L-phenylalanine  (cytosol)
   Genes: (AK818_RS19725 or WP_001018194.1) or AK818_RS18020 or AK818_RS07165 or AK818_RS23920 or AK818_RS20195 or AK818_RS23380 or (AK818_RS07860 or WP_000133582.1) or (AK818_RS23380 or AK818_RS18490)

16. Hydrolysis of Prolylglycine, EC 3.4.13.18
   Glycylproline + H2O <=> Glycine + L-proline  (cytosol)
   Genes: (WP_001018194.1 or AK818_RS19725) or AK818_RS18020 or AK818_RS07165 or AK818_RS23920 or AK818_RS20195 or AK818_RS23380 or (AK818_RS07860 or WP_000133582.1) or (AK818_RS23380 or AK818_RS18490)

17. Hydrolysis of Glycyl-L-tyrosine, EC 3.4.11.23
   Glycyl-L-tyrosine + H2O <=> Glycine + L-tyrosine  (cytosol)
   Genes: (WP_001018194.1 or AK818_RS19725) or AK818_RS18020 or AK818_RS07165 or AK818_RS23920 or AK818_RS20195 or AK818_RS23380 or (WP_000133582.1 or AK818_RS07860) or (AK818_RS18490 or AK818_RS23380)

18. Gly-Cys aminopeptidase
   Gly-Cys + H2O => L-cysteine + Glycine  (cytosol)
   Genes: (WP_001018194.1 or AK818_RS19725) or AK818_RS18020 or AK818_RS07165 or AK818_RS23920 or AK818_RS20195 or AK818_RS23380 or (WP_000133582.1 or AK818_RS07860) or (AK818_RS23380 or AK818_RS18490)